Flavin Biosynthesis (SMP0463230)

Organism: Bacteroides ovatus ATCC 8483
Category: Metabolite Pathway / Metabolic
Propagated by homology from SMP0001985

Summary
The process of flavin biosynthesis starts with GTP being metabolized by interacting with 3 molecules of water through a GTP cyclohydrolase resulting in a release of formic acid, a pyrophosphate, two hydrog ions and 2,5-diamino-6-(5-phospho-D-ribosylamino)pyrimidin-4(3H)-one or 2,5-Diamino-6-hydroxy-4-(5-phosphoribosylamino)pyrimidine. Either of these compounds interacts with a water molecule and a hydrogen ion through a fused diaminohydroxyphosphoribosylaminopyrimidine deaminase / 5-amino-6-(5-phosphoribosylamino)uracil reductase resulting in an ammonium and 5-amino-6-(5-phospho-D-ribosylamino)uracil. This compound then interacts with a hydrogen ion through a NADPH dependent fused diaminohydroxyphosphoribosylaminopyrimidine deaminase / 5-amino-6-(5-phosphoribosylamino)uracil reductase resulting in the release of a NADP and a 5-amino-6-(5-phospho-D-ribitylamino)uracil. This compound then interacts with a water molecule through a 5-amino-6-(5-phospho-D-ribitylamino)uracil phosphatase resulting in a release of a phosphate, and a 5-amino-6-(D-ribitylamino)uracil. D-ribulose 5-phosphate interacts with a3,4-dihydroxy-2-butanone 4-phosphate synthase resulting in the release of formic acid, a hydrogen ion and 1-deoxy-L-glycero-tetrulose 4-phosphate. A 5-amino-6-(D-ribitylamino)uracil and 1-deoxy-L-glycero-tetrulose 4-phosphate interact through a 6,7-dimethyl-8-ribityllumazine synthase resulting in the release of 2 water molecules, a phosphate, a hydrogen ion and a 6,7-dimethyl-8-(1-D-ribityl)lumazine. The latter compound then interacts with a hydrogen ion through a riboflavin synthase resulting in the release of a riboflavin and a 5-amino-6-(d-ribitylamino)uracil. The riboflavin is then phosphorylated through an ATP dependent riboflavin kinase resulting in the release of a ADP, a hydrogen ion and a FLAVIN MONONUCLEOTIDE. The flavin mononucleotide interad with a hydrogen ion and an ATP through the riboflavin kinase resulting in the release of a pyrophosphate and Flavin Adenine dinucleotide. This compound is then exported into the periplasm through a FMN/FAD exporter.